The Consensus Genome-Scale Metabolic Model of Yeast (hongzhonglu/digital_cell_course): Glycerophospholipid metabolism (part 2 of 2)
Organism: Saccharomyces cerevisiae S288C
192 reactions and 18 genes.

reaction | equation | compartment | EC | gene rule | PMID
CL synthase (1-16:1, 2-16:1, 3-16:1, 4-16:1), mitochondrial membrane | CDP-diacylglycerol (1-16:1, 2-16:1) + phosphatidylglycerol (1-16:1, 2-16:1) -> 2 H+ + CMP + cardiolipin (1-16:1, 2-16:1, 3-16:1, 4-16:1) | mitochondrial membrane | 2.7.8.41 | CRD1 | 22345606
CL synthase (1-16:1, 2-16:1, 3-18:0, 4-16:1), mitochondrial membrane | CDP-diacylglycerol (1-16:1, 2-16:1) + phosphatidylglycerol (1-18:0, 2-16:1) -> 2 H+ + CMP + cardiolipin (1-16:1, 2-16:1, 3-18:0, 4-16:1) | mitochondrial membrane | 2.7.8.41 | CRD1 | 22345606
CL (1-16:1, 2-16:1, 3-18:0, 4-16:1) phospholipase (3-position), mitochondrial membrane | H2O + cardiolipin (1-16:1, 2-16:1, 3-18:0, 4-16:1) -> H+ + stearate + monolysocardiolipin (1-16:1, 2-16:1, 4-16:1) | mitochondrial membrane | 3.5.1.- | CLD1 | 22345606
CL synthase (1-16:1, 2-16:1, 3-18:1, 4-16:1), mitochondrial membrane | CDP-diacylglycerol (1-16:1, 2-16:1) + phosphatidylglycerol (1-18:1, 2-16:1) -> 2 H+ + CMP + cardiolipin (1-16:1, 2-16:1, 3-18:1, 4-16:1) | mitochondrial membrane | 2.7.8.41 | CRD1 | 22345606
CL synthase (1-16:1, 2-16:1, 3-16:0, 4-18:1), mitochondrial membrane | CDP-diacylglycerol (1-16:1, 2-16:1) + phosphatidylglycerol (1-16:0, 2-18:1) -> 2 H+ + CMP + cardiolipin (1-16:1, 2-16:1, 3-16:0, 4-18:1) | mitochondrial membrane | 2.7.8.41 | CRD1 | 22345606
CL (1-16:1, 2-16:1, 3-16:0, 4-18:1) phospholipase (3-position), mitochondrial membrane | H2O + cardiolipin (1-16:1, 2-16:1, 3-16:0, 4-18:1) -> H+ + palmitate + monolysocardiolipin (1-16:1, 2-16:1, 4-18:1) | mitochondrial membrane | 3.5.1.- | CLD1 | 22345606
CL synthase (1-16:1, 2-16:1, 3-16:1, 4-18:1), mitochondrial membrane | CDP-diacylglycerol (1-16:1, 2-16:1) + phosphatidylglycerol (1-16:1, 2-18:1) -> 2 H+ + CMP + cardiolipin (1-16:1, 2-16:1, 3-16:1, 4-18:1) | mitochondrial membrane | 2.7.8.41 | CRD1 | 22345606
CL synthase (1-18:0, 2-16:1, 3-16:0, 4-16:1), mitochondrial membrane | CDP-diacylglycerol (1-18:0, 2-16:1) + phosphatidylglycerol (1-16:0, 2-16:1) -> 2 H+ + CMP + cardiolipin (1-18:0, 2-16:1, 3-16:0, 4-16:1) | mitochondrial membrane | 2.7.8.41 | CRD1 | 22345606
CL (1-18:0, 2-16:1, 3-16:0, 4-16:1) phospholipase (1-position), mitochondrial membrane | H2O + cardiolipin (1-18:0, 2-16:1, 3-16:0, 4-16:1) -> H+ + monolysocardiolipin (2-16:1, 3-16:0, 4-16:1) + stearate | mitochondrial membrane | 3.5.1.- | CLD1 | 22345606
CL (1-18:0, 2-16:1, 3-16:0, 4-16:1) phospholipase (3-position), mitochondrial membrane | H2O + cardiolipin (1-18:0, 2-16:1, 3-16:0, 4-16:1) -> H+ + palmitate + monolysocardiolipin (1-18:0, 2-16:1, 4-16:1) | mitochondrial membrane | 3.5.1.- | CLD1 | 22345606
CL synthase (1-18:0, 2-16:1, 3-16:1, 4-16:1), mitochondrial membrane | CDP-diacylglycerol (1-18:0, 2-16:1) + phosphatidylglycerol (1-16:1, 2-16:1) -> 2 H+ + CMP + cardiolipin (1-18:0, 2-16:1, 3-16:1, 4-16:1) | mitochondrial membrane | 2.7.8.41 | CRD1 | 22345606
CL (1-18:0, 2-16:1, 3-16:1, 4-16:1) phospholipase (1-position), mitochondrial membrane | H2O + cardiolipin (1-18:0, 2-16:1, 3-16:1, 4-16:1) -> H+ + monolysocardiolipin (2-16:1, 3-16:1, 4-16:1) + stearate | mitochondrial membrane | 3.5.1.- | CLD1 | 22345606
CL synthase (1-18:0, 2-16:1, 3-18:0, 4-16:1), mitochondrial membrane | CDP-diacylglycerol (1-18:0, 2-16:1) + phosphatidylglycerol (1-18:0, 2-16:1) -> 2 H+ + CMP + cardiolipin (1-18:0, 2-16:1, 3-18:0, 4-16:1) | mitochondrial membrane | 2.7.8.41 | CRD1 | 22345606
CL (1-18:0, 2-16:1, 3-18:0, 4-16:1) phospholipase (1-position), mitochondrial membrane | H2O + cardiolipin (1-18:0, 2-16:1, 3-18:0, 4-16:1) -> H+ + monolysocardiolipin (2-16:1, 3-18:0, 4-16:1) + stearate | mitochondrial membrane | 3.5.1.- | CLD1 | 22345606
CL (1-18:0, 2-16:1, 3-18:0, 4-16:1) phospholipase (3-position), mitochondrial membrane | H2O + cardiolipin (1-18:0, 2-16:1, 3-18:0, 4-16:1) -> H+ + stearate + monolysocardiolipin (1-18:0, 2-16:1, 4-16:1) | mitochondrial membrane | 3.5.1.- | CLD1 | 22345606
CL synthase (1-18:0, 2-16:1, 3-18:1, 4-16:1), mitochondrial membrane | CDP-diacylglycerol (1-18:0, 2-16:1) + phosphatidylglycerol (1-18:1, 2-16:1) -> 2 H+ + CMP + cardiolipin (1-18:0, 2-16:1, 3-18:1, 4-16:1) | mitochondrial membrane | 2.7.8.41 | CRD1 | 22345606
CL (1-18:0, 2-16:1, 3-18:1, 4-16:1) phospholipase (1-position), mitochondrial membrane | H2O + cardiolipin (1-18:0, 2-16:1, 3-18:1, 4-16:1) -> H+ + monolysocardiolipin (2-16:1, 3-18:1, 4-16:1) + stearate | mitochondrial membrane | 3.5.1.- | CLD1 | 22345606
CL synthase (1-18:0, 2-16:1, 3-16:0, 4-18:1), mitochondrial membrane | CDP-diacylglycerol (1-18:0, 2-16:1) + phosphatidylglycerol (1-16:0, 2-18:1) -> 2 H+ + CMP + cardiolipin (1-18:0, 2-16:1, 3-16:0, 4-18:1) | mitochondrial membrane | 2.7.8.41 | CRD1 | 22345606
CL (1-18:0, 2-16:1, 3-16:0, 4-18:1) phospholipase (1-position), mitochondrial membrane | H2O + cardiolipin (1-18:0, 2-16:1, 3-16:0, 4-18:1) -> H+ + monolysocardiolipin (2-16:1, 3-16:0, 4-18:1) + stearate | mitochondrial membrane | 3.5.1.- | CLD1 | 22345606
CL (1-18:0, 2-16:1, 3-16:0, 4-18:1) phospholipase (3-position), mitochondrial membrane | H2O + cardiolipin (1-18:0, 2-16:1, 3-16:0, 4-18:1) -> H+ + palmitate + monolysocardiolipin (1-18:0, 2-16:1, 4-18:1) | mitochondrial membrane | 3.5.1.- | CLD1 | 22345606
CL synthase (1-18:0, 2-16:1, 3-16:1, 4-18:1), mitochondrial membrane | CDP-diacylglycerol (1-18:0, 2-16:1) + phosphatidylglycerol (1-16:1, 2-18:1) -> 2 H+ + CMP + cardiolipin (1-18:0, 2-16:1, 3-16:1, 4-18:1) | mitochondrial membrane | 2.7.8.41 | CRD1 | 22345606
CL (1-18:0, 2-16:1, 3-16:1, 4-18:1) phospholipase (1-position), mitochondrial membrane | H2O + cardiolipin (1-18:0, 2-16:1, 3-16:1, 4-18:1) -> H+ + monolysocardiolipin (2-16:1, 3-16:1, 4-18:1) + stearate | mitochondrial membrane | 3.5.1.- | CLD1 | 22345606
CL synthase (1-18:1, 2-16:1, 3-16:0, 4-16:1), mitochondrial membrane | CDP-diacylglycerol (1-18:1, 2-16:1) + phosphatidylglycerol (1-16:0, 2-16:1) -> 2 H+ + CMP + cardiolipin (1-18:1, 2-16:1, 3-16:0, 4-16:1) | mitochondrial membrane | 2.7.8.41 | CRD1 | 22345606
CL (1-18:1, 2-16:1, 3-16:0, 4-16:1) phospholipase (3-position), mitochondrial membrane | H2O + cardiolipin (1-18:1, 2-16:1, 3-16:0, 4-16:1) -> H+ + palmitate + monolysocardiolipin (1-18:1, 2-16:1, 4-16:1) | mitochondrial membrane | 3.5.1.- | CLD1 | 22345606
CL synthase (1-18:1, 2-16:1, 3-16:1, 4-16:1), mitochondrial membrane | CDP-diacylglycerol (1-18:1, 2-16:1) + phosphatidylglycerol (1-16:1, 2-16:1) -> 2 H+ + CMP + cardiolipin (1-18:1, 2-16:1, 3-16:1, 4-16:1) | mitochondrial membrane | 2.7.8.41 | CRD1 | 22345606
CL synthase (1-18:1, 2-16:1, 3-18:0, 4-16:1), mitochondrial membrane | CDP-diacylglycerol (1-18:1, 2-16:1) + phosphatidylglycerol (1-18:0, 2-16:1) -> 2 H+ + CMP + cardiolipin (1-18:1, 2-16:1, 3-18:0, 4-16:1) | mitochondrial membrane | 2.7.8.41 | CRD1 | 22345606
CL (1-18:1, 2-16:1, 3-18:0, 4-16:1) phospholipase (3-position), mitochondrial membrane | H2O + cardiolipin (1-18:1, 2-16:1, 3-18:0, 4-16:1) -> H+ + stearate + monolysocardiolipin (1-18:1, 2-16:1, 4-16:1) | mitochondrial membrane | 3.5.1.- | CLD1 | 22345606
CL synthase (1-18:1, 2-16:1, 3-18:1, 4-16:1), mitochondrial membrane | CDP-diacylglycerol (1-18:1, 2-16:1) + phosphatidylglycerol (1-18:1, 2-16:1) -> 2 H+ + CMP + cardiolipin (1-18:1, 2-16:1, 3-18:1, 4-16:1) | mitochondrial membrane | 2.7.8.41 | CRD1 | 22345606
CL synthase (1-18:1, 2-16:1, 3-16:0, 4-18:1), mitochondrial membrane | CDP-diacylglycerol (1-18:1, 2-16:1) + phosphatidylglycerol (1-16:0, 2-18:1) -> 2 H+ + CMP + cardiolipin (1-18:1, 2-16:1, 3-16:0, 4-18:1) | mitochondrial membrane | 2.7.8.41 | CRD1 | 22345606
CL (1-18:1, 2-16:1, 3-16:0, 4-18:1) phospholipase (3-position), mitochondrial membrane | H2O + cardiolipin (1-18:1, 2-16:1, 3-16:0, 4-18:1) -> H+ + palmitate + monolysocardiolipin (1-18:1, 2-16:1, 4-18:1) | mitochondrial membrane | 3.5.1.- | CLD1 | 22345606
CL synthase (1-18:1, 2-16:1, 3-16:1, 4-18:1), mitochondrial membrane | CDP-diacylglycerol (1-18:1, 2-16:1) + phosphatidylglycerol (1-16:1, 2-18:1) -> 2 H+ + CMP + cardiolipin (1-18:1, 2-16:1, 3-16:1, 4-18:1) | mitochondrial membrane | 2.7.8.41 | CRD1 | 22345606
CL synthase (1-16:0, 2-18:1, 3-16:0, 4-16:1), mitochondrial membrane | CDP-diacylglycerol (1-16:0, 2-18:1) + phosphatidylglycerol (1-16:0, 2-16:1) -> 2 H+ + CMP + cardiolipin (1-16:0, 2-18:1, 3-16:0, 4-16:1) | mitochondrial membrane | 2.7.8.41 | CRD1 | 22345606
CL (1-16:0, 2-18:1, 3-16:0, 4-16:1) phospholipase (1-position), mitochondrial membrane | H2O + cardiolipin (1-16:0, 2-18:1, 3-16:0, 4-16:1) -> H+ + palmitate + monolysocardiolipin (2-18:1, 3-16:0, 4-16:1) | mitochondrial membrane | 3.5.1.- | CLD1 | 22345606
CL (1-16:0, 2-18:1, 3-16:0, 4-16:1) phospholipase (3-position), mitochondrial membrane | H2O + cardiolipin (1-16:0, 2-18:1, 3-16:0, 4-16:1) -> H+ + palmitate + monolysocardiolipin (1-16:0, 2-18:1, 4-16:1) | mitochondrial membrane | 3.5.1.- | CLD1 | 22345606
CL synthase (1-16:0, 2-18:1, 3-16:1, 4-16:1), mitochondrial membrane | CDP-diacylglycerol (1-16:0, 2-18:1) + phosphatidylglycerol (1-16:1, 2-16:1) -> 2 H+ + CMP + cardiolipin (1-16:0, 2-18:1, 3-16:1, 4-16:1) | mitochondrial membrane | 2.7.8.41 | CRD1 | 22345606
CL (1-16:0, 2-18:1, 3-16:1, 4-16:1) phospholipase (1-position), mitochondrial membrane | H2O + cardiolipin (1-16:0, 2-18:1, 3-16:1, 4-16:1) -> H+ + palmitate + monolysocardiolipin (2-18:1, 3-16:1, 4-16:1) | mitochondrial membrane | 3.5.1.- | CLD1 | 22345606
CL synthase (1-16:0, 2-18:1, 3-18:0, 4-16:1), mitochondrial membrane | CDP-diacylglycerol (1-16:0, 2-18:1) + phosphatidylglycerol (1-18:0, 2-16:1) -> 2 H+ + CMP + cardiolipin (1-16:0, 2-18:1, 3-18:0, 4-16:1) | mitochondrial membrane | 2.7.8.41 | CRD1 | 22345606
CL (1-16:0, 2-18:1, 3-18:0, 4-16:1) phospholipase (1-position), mitochondrial membrane | H2O + cardiolipin (1-16:0, 2-18:1, 3-18:0, 4-16:1) -> H+ + palmitate + monolysocardiolipin (2-18:1, 3-18:0, 4-16:1) | mitochondrial membrane | 3.5.1.- | CLD1 | 22345606
CL (1-16:0, 2-18:1, 3-18:0, 4-16:1) phospholipase (3-position), mitochondrial membrane | H2O + cardiolipin (1-16:0, 2-18:1, 3-18:0, 4-16:1) -> H+ + stearate + monolysocardiolipin (1-16:0, 2-18:1, 4-16:1) | mitochondrial membrane | 3.5.1.- | CLD1 | 22345606
CL synthase (1-16:0, 2-18:1, 3-18:1, 4-16:1), mitochondrial membrane | CDP-diacylglycerol (1-16:0, 2-18:1) + phosphatidylglycerol (1-18:1, 2-16:1) -> 2 H+ + CMP + cardiolipin (1-16:0, 2-18:1, 3-18:1, 4-16:1) | mitochondrial membrane | 2.7.8.41 | CRD1 | 22345606
CL (1-16:0, 2-18:1, 3-18:1, 4-16:1) phospholipase (1-position), mitochondrial membrane | H2O + cardiolipin (1-16:0, 2-18:1, 3-18:1, 4-16:1) -> H+ + palmitate + monolysocardiolipin (2-18:1, 3-18:1, 4-16:1) | mitochondrial membrane | 3.5.1.- | CLD1 | 22345606
CL synthase (1-16:0, 2-18:1, 3-16:0, 4-18:1), mitochondrial membrane | CDP-diacylglycerol (1-16:0, 2-18:1) + phosphatidylglycerol (1-16:0, 2-18:1) -> 2 H+ + CMP + cardiolipin (1-16:0, 2-18:1, 3-16:0, 4-18:1) | mitochondrial membrane | 2.7.8.41 | CRD1 | 22345606
CL (1-16:0, 2-18:1, 3-16:0, 4-18:1) phospholipase (1-position), mitochondrial membrane | H2O + cardiolipin (1-16:0, 2-18:1, 3-16:0, 4-18:1) -> H+ + palmitate + monolysocardiolipin (2-18:1, 3-16:0, 4-18:1) | mitochondrial membrane | 3.5.1.- | CLD1 | 22345606
CL (1-16:0, 2-18:1, 3-16:0, 4-18:1) phospholipase (3-position), mitochondrial membrane | H2O + cardiolipin (1-16:0, 2-18:1, 3-16:0, 4-18:1) -> H+ + palmitate + monolysocardiolipin (1-16:0, 2-18:1, 4-18:1) | mitochondrial membrane | 3.5.1.- | CLD1 | 22345606
CL synthase (1-16:0, 2-18:1, 3-16:1, 4-18:1), mitochondrial membrane | CDP-diacylglycerol (1-16:0, 2-18:1) + phosphatidylglycerol (1-16:1, 2-18:1) -> 2 H+ + CMP + cardiolipin (1-16:0, 2-18:1, 3-16:1, 4-18:1) | mitochondrial membrane | 2.7.8.41 | CRD1 | 22345606
CL (1-16:0, 2-18:1, 3-16:1, 4-18:1) phospholipase (1-position), mitochondrial membrane | H2O + cardiolipin (1-16:0, 2-18:1, 3-16:1, 4-18:1) -> H+ + palmitate + monolysocardiolipin (2-18:1, 3-16:1, 4-18:1) | mitochondrial membrane | 3.5.1.- | CLD1 | 22345606
CL synthase (1-16:1, 2-18:1, 3-16:0, 4-16:1), mitochondrial membrane | CDP-diacylglycerol (1-16:1, 2-18:1) + phosphatidylglycerol (1-16:0, 2-16:1) -> 2 H+ + CMP + cardiolipin (1-16:1, 2-18:1, 3-16:0, 4-16:1) | mitochondrial membrane | 2.7.8.41 | CRD1 | 22345606
CL (1-16:1, 2-18:1, 3-16:0, 4-16:1) phospholipase (3-position), mitochondrial membrane | H2O + cardiolipin (1-16:1, 2-18:1, 3-16:0, 4-16:1) -> H+ + palmitate + monolysocardiolipin (1-16:1, 2-18:1, 4-16:1) | mitochondrial membrane | 3.5.1.- | CLD1 | 22345606
CL synthase (1-16:1, 2-18:1, 3-16:1, 4-16:1), mitochondrial membrane | CDP-diacylglycerol (1-16:1, 2-18:1) + phosphatidylglycerol (1-16:1, 2-16:1) -> 2 H+ + CMP + cardiolipin (1-16:1, 2-18:1, 3-16:1, 4-16:1) | mitochondrial membrane | 2.7.8.41 | CRD1 | 22345606
CL synthase (1-16:1, 2-18:1, 3-18:0, 4-16:1), mitochondrial membrane | CDP-diacylglycerol (1-16:1, 2-18:1) + phosphatidylglycerol (1-18:0, 2-16:1) -> 2 H+ + CMP + cardiolipin (1-16:1, 2-18:1, 3-18:0, 4-16:1) | mitochondrial membrane | 2.7.8.41 | CRD1 | 22345606
CL (1-16:1, 2-18:1, 3-18:0, 4-16:1) phospholipase (3-position), mitochondrial membrane | H2O + cardiolipin (1-16:1, 2-18:1, 3-18:0, 4-16:1) -> H+ + stearate + monolysocardiolipin (1-16:1, 2-18:1, 4-16:1) | mitochondrial membrane | 3.5.1.- | CLD1 | 22345606
CL synthase (1-16:1, 2-18:1, 3-18:1, 4-16:1), mitochondrial membrane | CDP-diacylglycerol (1-16:1, 2-18:1) + phosphatidylglycerol (1-18:1, 2-16:1) -> 2 H+ + CMP + cardiolipin (1-16:1, 2-18:1, 3-18:1, 4-16:1) | mitochondrial membrane | 2.7.8.41 | CRD1 | 22345606
CL synthase (1-16:1, 2-18:1, 3-16:0, 4-18:1), mitochondrial membrane | CDP-diacylglycerol (1-16:1, 2-18:1) + phosphatidylglycerol (1-16:0, 2-18:1) -> 2 H+ + CMP + cardiolipin (1-16:1, 2-18:1, 3-16:0, 4-18:1) | mitochondrial membrane | 2.7.8.41 | CRD1 | 22345606
CL (1-16:1, 2-18:1, 3-16:0, 4-18:1) phospholipase (3-position), mitochondrial membrane | H2O + cardiolipin (1-16:1, 2-18:1, 3-16:0, 4-18:1) -> H+ + palmitate + monolysocardiolipin (1-16:1, 2-18:1, 4-18:1) | mitochondrial membrane | 3.5.1.- | CLD1 | 22345606
CL synthase (1-16:1, 2-18:1, 3-16:1, 4-18:1), mitochondrial membrane | CDP-diacylglycerol (1-16:1, 2-18:1) + phosphatidylglycerol (1-16:1, 2-18:1) -> 2 H+ + CMP + cardiolipin (1-16:1, 2-18:1, 3-16:1, 4-18:1) | mitochondrial membrane | 2.7.8.41 | CRD1 | 22345606
lysoPC acyltransferase (1-16:0, 2-16:1), mitochondrial membrane | 1-acylglycerophosphocholine (16:0) + palmitoleoyl-CoA(4-) -> phosphatidylcholine (1-16:0, 2-16:1) + coenzyme A | mitochondrial membrane | - | - | -
lysoPC acyltransferase (1-16:0, 2-18:1), mitochondrial membrane | 1-acylglycerophosphocholine (16:0) + oleoyl-CoA -> phosphatidylcholine (1-16:0, 2-18:1) + coenzyme A | mitochondrial membrane | - | - | -
lysoPC acyltransferase (1-16:1, 2-16:1), mitochondrial membrane | 1-acylglycerophosphocholine (16:1) + palmitoleoyl-CoA(4-) -> phosphatidylcholine (1-16:1, 2-16:1) + coenzyme A | mitochondrial membrane | - | - | -
lysoPC acyltransferase (1-16:1, 2-18:1), mitochondrial membrane | 1-acylglycerophosphocholine (16:1) + oleoyl-CoA -> phosphatidylcholine (1-16:1, 2-18:1) + coenzyme A | mitochondrial membrane | - | - | -
lysoPC acyltransferase (1-18:0, 2-16:1), mitochondrial membrane | 1-acylglycerophosphocholine (18:0) + palmitoleoyl-CoA(4-) -> phosphatidylcholine (1-18:0, 2-16:1) + coenzyme A | mitochondrial membrane | - | - | -
lysoPC acyltransferase (1-18:0, 2-18:1), mitochondrial membrane | 1-acylglycerophosphocholine (18:0) + oleoyl-CoA -> phosphatidylcholine (1-18:0, 2-18:1) + coenzyme A | mitochondrial membrane | - | - | -
lysoPC acyltransferase (1-18:1, 2-16:1), mitochondrial membrane | 1-acylglycerophosphocholine (18:1) + palmitoleoyl-CoA(4-) -> phosphatidylcholine (1-18:1, 2-16:1) + coenzyme A | mitochondrial membrane | - | - | -
lysoPC acyltransferase (1-18:1, 2-18:1), mitochondrial membrane | 1-acylglycerophosphocholine (18:1) + oleoyl-CoA -> phosphatidylcholine (1-18:1, 2-18:1) + coenzyme A | mitochondrial membrane | - | - | -
LPC phospholipase B (16:1), ER membrane | H2O + 1-acylglycerophosphocholine (16:1) -> H+ + palmitoleate + sn-glycero-3-phosphocholine | endoplasmic reticulum membrane | 3.1.1.5 | NTE1 | 22345606
PC phospholipase B (1-16:0, 2-16:1), cell envelope | phosphatidylcholine (1-16:0, 2-16:1) + H2O -> H+ + 1-acylglycerophosphocholine (16:0) + palmitoleate | cell envelope | 3.1.1.5 | PLB1 | 22345606
LPC phospholipase B (16:0), cell envelope | H2O + 1-acylglycerophosphocholine (16:0) -> H+ + sn-glycero-3-phosphocholine + palmitate | cell envelope | 3.1.1.5 | PLB1 | 22345606
PC phospholipase B (1-16:1, 2-16:1), cell envelope | H2O + phosphatidylcholine (1-16:1, 2-16:1) -> H+ + palmitoleate + 1-acylglycerophosphocholine (16:1) | cell envelope | 3.1.1.5 | PLB1 | 22345606
LPC phospholipase B (16:1), cell envelope | H2O + 1-acylglycerophosphocholine (16:1) -> H+ + sn-glycero-3-phosphocholine + palmitoleate | cell envelope | 3.1.1.5 | PLB1 | 22345606
PC phospholipase B (1-18:0, 2-16:1), cell envelope | H2O + phosphatidylcholine (1-18:0, 2-16:1) -> H+ + palmitoleate + 1-acylglycerophosphocholine (18:0) | cell envelope | 3.1.1.5 | PLB1 | 22345606
LPC phospholipase B (18:0), cell envelope | H2O + 1-acylglycerophosphocholine (18:0) -> H+ + sn-glycero-3-phosphocholine + stearate | cell envelope | 3.1.1.5 | PLB1 | 22345606
PC phospholipase B (1-18:1, 2-16:1), cell envelope | H2O + phosphatidylcholine (1-18:1, 2-16:1) -> H+ + palmitoleate + 1-acylglycerophosphocholine (18:1) | cell envelope | 3.1.1.5 | PLB1 | 22345606
LPC phospholipase B (18:1), cell envelope | H2O + 1-acylglycerophosphocholine (18:1) -> H+ + sn-glycero-3-phosphocholine + oleate | cell envelope | 3.1.1.5 | PLB1 | 22345606
PC phospholipase B (1-16:0, 2-18:1), cell envelope | H2O + phosphatidylcholine (1-16:0, 2-18:1) -> H+ + 1-acylglycerophosphocholine (16:0) + oleate | cell envelope | 3.1.1.5 | PLB1 | 22345606
PC phospholipase B (1-16:1, 2-18:1), cell envelope | H2O + phosphatidylcholine (1-16:1, 2-18:1) -> H+ + 1-acylglycerophosphocholine (16:1) + oleate | cell envelope | 3.1.1.5 | PLB1 | 22345606
PC phospholipase B (1-18:0, 2-18:1), cell envelope | H2O + phosphatidylcholine (1-18:0, 2-18:1) -> H+ + 1-acylglycerophosphocholine (18:0) + oleate | cell envelope | 3.1.1.5 | PLB1 | 22345606
PC phospholipase B (1-18:1, 2-18:1), cell envelope | H2O + phosphatidylcholine (1-18:1, 2-18:1) -> H+ + 1-acylglycerophosphocholine (18:1) + oleate | cell envelope | 3.1.1.5 | PLB1 | 22345606
PE phospholipase B (1-16:0, 2-16:1), cell envelope | H2O + phosphatidylethanolamine (1-16:0, 2-16:1) -> H+ + palmitoleate + 1-acylglycerophosphoethanolamine (16:0) | cell envelope | 3.1.1.5 | PLB2 or PLB1 | 22345606
LPE phospholipase B (16:0), cell envelope | H2O + 1-acylglycerophosphoethanolamine (16:0) -> H+ + palmitate + sn-glycero-3-phosphoethanolamine | cell envelope | 3.1.1.5 | PLB2 or PLB1 | 22345606
PE phospholipase B (1-16:1, 2-16:1), cell envelope | H2O + phosphatidylethanolamine (1-16:1, 2-16:1) -> H+ + palmitoleate + 1-acylglycerophosphoethanolamine (16:1) | cell envelope | 3.1.1.5 | PLB2 or PLB1 | 22345606
LPE phospholipase B (16:1), cell envelope | H2O + 1-acylglycerophosphoethanolamine (16:1) -> H+ + palmitoleate + sn-glycero-3-phosphoethanolamine | cell envelope | 3.1.1.5 | PLB2 or PLB1 | 22345606
PE phospholipase B (1-18:0, 2-16:1), cell envelope | H2O + phosphatidylethanolamine (1-18:0, 2-16:1) -> H+ + palmitoleate + 1-acylglycerophosphoethanolamine (18:0) | cell envelope | 3.1.1.5 | PLB2 or PLB1 | 22345606
LPE phospholipase B (18:0), cell envelope | H2O + 1-acylglycerophosphoethanolamine (18:0) -> H+ + stearate + sn-glycero-3-phosphoethanolamine | cell envelope | 3.1.1.5 | PLB2 or PLB1 | 22345606
PE phospholipase B (1-18:1, 2-16:1), cell envelope | H2O + phosphatidylethanolamine (1-18:1, 2-16:1) -> H+ + palmitoleate + 1-acylglycerophosphoethanolamine (18:1) | cell envelope | 3.1.1.5 | PLB2 or PLB1 | 22345606
LPE phospholipase B (18:1), cell envelope | H2O + 1-acylglycerophosphoethanolamine (18:1) -> H+ + oleate + sn-glycero-3-phosphoethanolamine | cell envelope | 3.1.1.5 | PLB2 or PLB1 | 22345606
PE phospholipase B (1-16:0, 2-18:1), cell envelope | H2O + phosphatidylethanolamine (1-16:0, 2-18:1) -> H+ + oleate + 1-acylglycerophosphoethanolamine (16:0) | cell envelope | 3.1.1.5 | PLB2 or PLB1 | 22345606
PE phospholipase B (1-16:1, 2-18:1), cell envelope | H2O + phosphatidylethanolamine (1-16:1, 2-18:1) -> H+ + oleate + 1-acylglycerophosphoethanolamine (16:1) | cell envelope | 3.1.1.5 | PLB2 or PLB1 | 22345606
PE phospholipase B (1-18:0, 2-18:1), cell envelope | H2O + phosphatidylethanolamine (1-18:0, 2-18:1) -> H+ + oleate + 1-acylglycerophosphoethanolamine (18:0) | cell envelope | 3.1.1.5 | PLB2 or PLB1 | 22345606
PE phospholipase B (1-18:1, 2-18:1), cell envelope | H2O + phosphatidylethanolamine (1-18:1, 2-18:1) -> H+ + oleate + 1-acylglycerophosphoethanolamine (18:1) | cell envelope | 3.1.1.5 | PLB2 or PLB1 | 22345606
PI phospholipase B (1-16:0, 2-16:1), cell envelope | 1-phosphatidyl-1D-myo-inositol (1-16:0, 2-16:1) + H2O -> H+ + palmitoleate + 1-acylglycerophosphoinositol (16:0) | cell envelope | 3.1.1.5 | PLB3 | 22345606
PC phospholipase D (1-16:0, 2-16:1), cell envelope | H+ + phosphatidylcholine (1-16:0, 2-16:1) + H2O -> choline + phosphatidate (1-16:0, 2-16:1) | cell envelope | 3.1.4.4 | SPO14 | 22345606
PC phospholipase D (1-16:1, 2-16:1), cell envelope | H+ + H2O + phosphatidylcholine (1-16:1, 2-16:1) -> choline + phosphatidate (1-16:1, 2-16:1) | cell envelope | 3.1.4.4 | SPO14 | 22345606
PC phospholipase D (1-18:0, 2-16:1), cell envelope | H+ + H2O + phosphatidylcholine (1-18:0, 2-16:1) -> choline + phosphatidate (1-18:0, 2-16:1) | cell envelope | 3.1.4.4 | SPO14 | 22345606
PC phospholipase D (1-18:1, 2-16:1), cell envelope | H+ + H2O + phosphatidylcholine (1-18:1, 2-16:1) -> choline + phosphatidate (1-18:1, 2-16:1) | cell envelope | 3.1.4.4 | SPO14 | 22345606
PC phospholipase D (1-16:0, 2-18:1), cell envelope | H+ + H2O + phosphatidylcholine (1-16:0, 2-18:1) -> choline + phosphatidate (1-16:0, 2-18:1) | cell envelope | 3.1.4.4 | SPO14 | 22345606
PC phospholipase D (1-16:1, 2-18:1), cell envelope | H+ + H2O + phosphatidylcholine (1-16:1, 2-18:1) -> choline + phosphatidate (1-16:1, 2-18:1) | cell envelope | 3.1.4.4 | SPO14 | 22345606
PC phospholipase D (1-18:0, 2-18:1), cell envelope | H+ + H2O + phosphatidylcholine (1-18:0, 2-18:1) -> choline + phosphatidate (1-18:0, 2-18:1) | cell envelope | 3.1.4.4 | SPO14 | 22345606
PC phospholipase D (1-18:1, 2-18:1), cell envelope | H+ + H2O + phosphatidylcholine (1-18:1, 2-18:1) -> choline + phosphatidate (1-18:1, 2-18:1) | cell envelope | 3.1.4.4 | SPO14 | 22345606